One subsystem of Generated by homology with MetaCyc database (JunGeng/Microbiota-D3), a genome-scale metabolic model of Dorea formicigenerans ATCC 27755: 3 reactions and 2 genes.

- ATP + GTP -> AMP + pppGpp in the system. GTP pyrophosphokinase (EC 2.7.6.5), encoded by NQ560_RS06285. Rhea 22089; KEGG R00429.
- ATP + GDP -> AMP + ppGpp in the system. GDP diphosphokinase;GDP pyrophosphokinase (EC 2.7.6.5), encoded by NQ560_RS06285. Rhea 28099.
- ATP + GDP -> ADP + GTP in the system. GDP kinase (EC 2.7.4.6), encoded by NQ560_RS01885. Rhea 27687; KEGG R00330.

Subsystem: ppGpp biosynthesis